One subsystem of KBase model GCF_000022725.1, a genome-scale metabolic model of Bartonella grahamii as4aup: 3 reactions and 1 gene.
The model file names no subsystems; reactions are grouped by the subsystem or pathway that their identifiers have in BiGG, VMH, KEGG or MetaCyc, so a group may be only a fragment of its pathway.

1. Geranylgeranyl-diphosphate:geranylgeranyl-diphosphate geranylgeranyltransferase, EC 2.5.1.32, 2.5.1.99
   2 Geranylgeranyl diphosphate -> PPi + H+ + Prephytoene diphosphate  (cytosol)
   Genes: BGR_RS03105
   KEGG R02065

2. prephytoene diphosphate:geranylgeranyl-diphosphate geranylgeranyltransferase, EC 2.5.1.32
   Prephytoene diphosphate -> PPi + H+ + 15-cis-Phytoene  (cytosol)
   Genes: BGR_RS03105
   KEGG R04218

3. prephytoene diphosphate:geranylgeranyl-diphosphate geranylgeranyltransferase, EC 2.5.1.32
   Prephytoene diphosphate -> PPi + H+ + Phytoene  (cytosol)
   Genes: BGR_RS03105
   KEGG R07270

Subsystem: Carotenoid biosynthesis